De Novo Triacylglycerol Biosynthesis TG(18:1(11Z)/20:3(8Z,11Z,14Z)/22:6(4Z,7Z,10Z,13Z,16Z,19Z)) (SMP0033107, PW034009)

Organism: Homo sapiens
Category: Metabolic

Steps:
1. NADH + Dihydroxyacetone phosphate + Hydrogen Ion => NAD + Glycerol 3-phosphate; catalysed by Glycerol-3-phosphate dehydrogenase [NAD(+)], cytoplasmic (GPD1)
2. Glycerol 3-phosphate + cis-Vaccenoyl-CoA => Coenzyme A + LPA(18:1(11Z)/0:0); catalysed by Glycerol-3-phosphate acyltransferase 1, mitochondrial (GPAM)
3. Dihomo-gamma-Linolenoyl-CoA + LPA(18:1(11Z)/0:0) => Coenzyme A + PA(18:1(11Z)/20:3(8Z,11Z,14Z)); catalysed by 1-acyl-sn-glycerol-3-phosphate acyltransferase alpha (AGPAT1)
4. Water + PA(18:1(11Z)/20:3(8Z,11Z,14Z)) => DG(18:1(11Z)/20:3(8Z,11Z,14Z)/0:0) + Phosphate; catalysed by Phosphatidate phosphatase LPIN1 (LPIN1)
5. Docosahexaenoyl-CoA + DG(18:1(11Z)/20:3(8Z,11Z,14Z)/0:0) => Coenzyme A + TG(18:1(11Z)/20:3(8Z,11Z,14Z)/22:6(4Z,7Z,10Z,13Z,16Z,19Z)); catalysed by Diacylglycerol O-acyltransferase 1 (DGAT1)

Linked pathways:
Glycolysis via Dihydroxyacetone phosphate

Proteins:
Glycerol-3-phosphate acyltransferase 1, mitochondrial (GPAM, Q9HCL2); Glycerol-3-phosphate dehydrogenase [NAD(+)], cytoplasmic (GPD1, P21695); 1-acyl-sn-glycerol-3-phosphate acyltransferase alpha (AGPAT1, Q99943); Diacylglycerol O-acyltransferase 1 (DGAT1, O75907); Phosphatidate phosphatase LPIN1 (LPIN1, Q14693)

Metabolites:
Coenzyme A; DG(18:1(11Z)/20:3(8Z,11Z,14Z)/0:0); Dihomo-gamma-Linolenoyl-CoA; Dihydroxyacetone phosphate; Docosahexaenoyl-CoA; Glycerol 3-phosphate; Hydrogen Ion; LPA(18:1(11Z)/0:0); NAD; NADH; PA(18:1(11Z)/20:3(8Z,11Z,14Z)); Phosphate; TG(18:1(11Z)/20:3(8Z,11Z,14Z)/22:6(4Z,7Z,10Z,13Z,16Z,19Z)); Water; cis-Vaccenoyl-CoA

Description:
A triglyceride (TG, triacylglycerol, TAG, or triacylglyceride) is an ester derived from glycerol and three fatty acids. Triglycerides are the main constituents of body fat in humans and other animals, as well as vegetable fat. They are also present in the blood to enable the bidirectional transference of adipose fat and blood glucose from the liver, and are a major component of human skin oils. (Wikipedia) De novo biosynthesis of triglycerides is also known as the phosphatidic acid pathway, and it is mainly associated with the liver and adipose tissue. All membrane-localized enzymes are coloured dark green in the image. First, dihydroxyacetone phosphate (or glycerone phosphate) from glycolysis is used by the cytosolic enzyme glycerol-3-phosphate dehydrogenase [NAD(+)] to synthesize sn-glycerol 3-phosphate. Second, the mitochondrial outer membrane enzyme glycerol-3-phosphate acyltransferase esterifies an acyl-group to the sn-1 position of sn-glycerol 3-phosphate to form 1-acyl-sn-glycerol 3-phosphate (lysophosphatidic acid or LPA). The next three steps are localized to the endoplasmic reticulum membrane. The enzyme 1-acyl-sn-glycerol-3-phosphate acyltransferase converts LPA into phosphatidic acid (1,2-diacyl-sn-glycerol 3-phosphate) by esterifying an acyl-group to the sn-2 position of the glycerol backbone. Next, magnesium-dependent phosphatidate phosphatase catalyzes the conversion of phosphatidic acid into diacylglycerol. Last, the enzyme diacylglycerol O-acyltransferase synthesizes triacylglycerol from diacylglycerol and a fatty acyl-CoA.

References:
PMID 18238778, PMID 21873652, PMID 16214399, PMID 8944226, PMID 24549054, PMID 7772607, PMID 14702039, PMID 17974005